tRNA Charging in Escherichia coli str. K-12 substr. MG1655
Subsystem of ala_ana (SBRG/MetPath), a genome-scale metabolic model of Escherichia coli str. K-12 substr. MG1655. It holds 22 reactions and 24 genes.

- L-Alanine + ATP + TRNA(Ala) => L-Alanyl-tRNA(Ala) + AMP + Diphosphate in the cytosol. Alanyl-tRNA synthetase (EC 6.1.1.7), encoded by alaS [b2697].
- L-Arginine + ATP + TRNA(Arg) => AMP + L-Arginyl-tRNA(Arg) + Diphosphate in the cytosol. Arginyl-tRNA synthetase (EC 6.1.1.19), encoded by argS [b1876].
- L-Asparagine + ATP + TRNA(Asn) => AMP + L-Asparaginyl-tRNA(Asn) + Diphosphate in the cytosol. Asparaginyl-tRNA synthetase (EC 6.1.1.22), encoded by asnS [b0930].
- L-Aspartate + ATP + TRNA(Asp) => AMP + L-Aspartyl-tRNA(Asp) + Diphosphate in the cytosol. Aspartyl-tRNA synthetase (EC 6.1.1.12, 6.1.1.23), encoded by aspS [b1866].
- ATP + L-Cysteine + TRNA(Cys) => AMP + L-Cysteinyl-tRNA(Cys) + Diphosphate in the cytosol. Cysteinyl-tRNA synthetase (EC 6.1.1.15, 6.1.1.16), encoded by cysS [b0526].
- ATP + L-Glutamine + TRNA(Gln) => AMP + L-Glutaminyl-tRNA(Gln) + Diphosphate in the cytosol. Glutaminyl-tRNA synthetase (EC 6.1.1.18), encoded by glnS [b0680].
- ATP + Glycine + TRNA(Gly) => AMP + Glycyl-tRNA(Gly) + Diphosphate in the cytosol. Glycyl-tRNA synthetase (EC 6.1.1.14), encoded by glyS [b3559] and glyQ [b3560].
- ATP + L-Histidine + TRNA(His) => AMP + L-Histidyl-tRNA(His) + Diphosphate in the cytosol. Histidyl-tRNA synthetase (EC 6.1.1.21), encoded by hisS [b2514].
- ATP + L-Isoleucine + TRNA(Ile) => AMP + L-Isoleucyl-tRNA(Ile) + Diphosphate in the cytosol. Isoleucyl-tRNA synthetase (EC 6.1.1.5), encoded by ileS [b0026].
- ATP + L-Leucine + TRNA(Leu) => AMP + L-Leucyl-tRNA(Leu) + Diphosphate in the cytosol. Leucyl-tRNA synthetase (EC 6.1.1.4), encoded by leuS [b0642].
- ATP + L-Lysine + TRNA(Lys) => AMP + L-Lysine-tRNA (Lys) + Diphosphate in the cytosol. Lysyl-tRNA synthetase (EC 6.1.1.6), encoded by lysU [b4129] or lysS [b2890].
- ATP + L-Methionine + TRNA(Met) => AMP + L-Methionyl-tRNA (Met) + Diphosphate in the cytosol. Methionyl-tRNA synthetase (EC 6.1.1.10), encoded by metG [b2114].
- 10-Formyltetrahydrofolate + L-Methionyl-tRNA (Met) => N-Formylmethionyl-tRNA + H+ + 5,6,7,8-Tetrahydrofolate in the cytosol. Methionyl-tRNA formyltransferase (EC 2.1.2.9), encoded by fmt [b3288].
- ATP + L-Phenylalanine + TRNA(Phe) => AMP + L-Phenylalanyl-tRNA(Phe) + Diphosphate in the cytosol. Phenylalanyl-tRNA synthetase (EC 6.1.1.20), encoded by pheT [b1713] and pheS [b1714].
- ATP + L-Proline + TRNA(Pro) => AMP + Diphosphate + L-Prolyl-tRNA(Pro) in the cytosol. Prolyl-tRNA synthetase (EC 6.1.1.15), encoded by proS [b0194].
- ATP + L-Serine + TRNA(Ser) => AMP + Diphosphate + L-Seryl-tRNA(Ser) in the cytosol. Seryl-tRNA synthetase (EC 6.1.1.11), encoded by serS [b0893].
- ATP + L-Serine + TRNA(SeCys) => AMP + Diphosphate + L-Seryl-tRNA(Sec) in the cytosol. Seryl-tRNA synthetase (selenocystein) (EC 6.1.1.11), encoded by serS [b0893].
- Selenophosphate + L-Seryl-tRNA(Sec) => H+ + Phosphate + L-Selenocysteinyl-tRNA(Sec) in the cytosol. Selenocysteine synthase (EC 2.9.1.1), encoded by selA [b3591].
- ATP + L-Threonine + TRNA(Thr) => AMP + Diphosphate + L-Threonyl-tRNA(Thr) in the cytosol. Threonyl-tRNA synthetase (EC 6.1.1.3), encoded by thrS [b1719].
- ATP + TRNA(Trp) + L-Tryptophan => AMP + Diphosphate + L-Tryptophanyl-tRNA(Trp) in the cytosol. Tryptophanyl-tRNA synthetase (EC 6.1.1.2), encoded by trpS [b3384].
- ATP + TRNA(Tyr) + L-Tyrosine => AMP + Diphosphate + L-Tyrosyl-tRNA(Tyr) in the cytosol. Tyrosyl-tRNA synthetase (EC 6.1.1.1), encoded by tyrS [b1637].
- ATP + TRNA(Val) + L-Valine => AMP + Diphosphate + L-Valyl-tRNA(Val) in the cytosol. Valyl-tRNA synthetase (EC 6.1.1.9), encoded by valS [b4258].

Genes: alaS, argS, asnS, aspS, cysS, fmt, glnS, glyS, glyQ, hisS, ileS, leuS, lysU, lysS, metG, pheT, pheS, proS, selA, serS, thrS, trpS, tyrS, valS